One subsystem of AGORA2 Streptococcus pneumoniae GA47597, a genome-scale metabolic model of Streptococcus pneumoniae GA47597, version 2.01: 7 reactions and 2 genes.

reaction | equation | compartment | EC | gene rule | PMID
Ferrochelatase, Cytosol | Fe2+ + Protoporphyrin => 2 H+ + Protoheme | cytosol | - | CN37_RS07550 | -
glutamate-1-semialdehyde aminotransferase | L-Glutamate 1-semialdehyde <=> 5-Amino-4-oxopentanoate | cytosol | 5.4.3.8 | - | -
Porphobilinogen Synthase | 2 5-Amino-4-oxopentanoate => 2 H2O + H+ + Porphobilinogen | cytosol | 4.2.1.24 | - | -
Hydroxymethylbilane Synthase | H2O + 4 Porphobilinogen => Hydroxymethylbilane + 4 Ammonium | cytosol | 2.5.1.61, 4.3.1.8 | - | -
Uroporphyrinogen-Iii Synthase | Hydroxymethylbilane => H2O + Uroporphyrinogen III | cytosol | 4.2.1.75 | - | -
Uroporphyrinogen Decarboxylase (Uroporphyrinogen Iii) | 4 H+ + Uroporphyrinogen III => 4 CO2 + Coproporphyrinogen III | cytosol | 4.1.1.37 | - | -
Coproporphyrinogen Oxidase (O2 Required) | Coproporphyrinogen III + 2 H+ + O2 => 2 CO2 + 2 H2O + Protoporphyrinogen IX | cytosol | 1.3.3.3 | CN37_RS09575 | -

Genes: CN37_RS09575, CN37_RS07550

Subsystem: Heme synthesis